EMBL GEMs Prevotella timonensis 4401737 DSM 22865 JCM 15640: Respiratory chain
Organism: Prevotella timonensis 4401737 DSM 22865 JCM 15640
3 reactions and 2 genes.
The model file names no subsystems; reactions are grouped by the subsystem or pathway that their identifiers have in BiGG, VMH, KEGG or MetaCyc, so a group may be only a fragment of its pathway.

1. FRDO, EC 1.18.1.2
   NADP+ + Reduced ferredoxin <=> H+ + NADPH + Oxidized ferredoxin  (cytosol)
   Genes: BN35_RS05005 and BN35_RS05000

2. BC10 new (BC10_new)
   2 H+ [cytosol] + 2 Ferricytochrome c-553 [cytosol] + Menaquinol 6 [cytosol] => 4 H+ [extracellular space] + Menaquinone 6 [cytosol] + 2 Ferrocytochrome c-553 [cytosol]

3. LDH D1 (LDH_D1)
   D-Lactate + Menaquinone 6 => Pyruvate + Menaquinol 6  (cytosol)